Cardiolipin Biosynthesis CL(8:0/i-16:0/a-21:0/i-21:0) (SMP0438170)

Organism: Homo sapiens
Category: Metabolite Pathway / Metabolic

Description:
Cardiolipin (CL) is an important component of the inner mitochondrial membrane where it constitutes about 20% of the total lipid composition. It is essential for the optimal function of numerous enzymes that are involved in mitochondrial energy metabolism (Wikipedia). Cardiolipin biosynthesis occurs mainly in the mitochondria, but there also exists an alternative synthesis route for CDP-diacylglycerol that takes place in the endoplasmic reticulum. This second route may supplement this pathway. All membrane-localized enzymes are coloured dark green in the image. First, dihydroxyacetone phosphate (or glycerone phosphate) from glycolysis is used by the cytosolic enzyme glycerol-3-phosphate dehydrogenase [NAD(+)] to synthesize sn-glycerol 3-phosphate. Second, the mitochondrial outer membrane enzyme glycerol-3-phosphate acyltransferase esterifies an acyl-group to the sn-1 position of sn-glycerol 3-phosphate to form 1-acyl-sn-glycerol 3-phosphate (lysophosphatidic acid or LPA). Third, the enzyme 1-acyl-sn-glycerol-3-phosphate acyltransferase converts LPA into phosphatidic acid (PA or 1,2-diacyl-sn-glycerol 3-phosphate) by esterifying an acyl-group to the sn-2 position of the glycerol backbone. PA is then transferred to the inner mitochondrial membrane to continue cardiolipin synthesis. Fourth, magnesium-dependent phosphatidate cytidylyltransferase catalyzes the conversion of PA into CDP-diacylglycerol. Fifth, CDP-diacylglycerol--glycerol-3-phosphate 3-phosphatidyltransferase synthesizes phosphatidylglycerophosphate (PGP). Sixth, phosphatidylglycerophosphatase and protein-tyrosine phosphatase dephosphorylates PGP to form phosphatidylglycerol (PG). Last, cardiolipin synthase catalyzes the synthesis of cardiolipin by transferring a phosphatidyl group from a second CDP-diacylglycerol to PG. It requires a divalent metal cation cofactor.

References:
PMID 16678169, PMID 21173190, PMID 22409430, PMID 16460752, PMID 24549054, PMID 7772607, PMID 14702039, PMID 17974005